GCF_009874195.1 (pascalaldo/bigg_models_data): Cofactor and Prosthetic Group Metabolism
Organism: an organism or community that the file does not name
8 reactions and 14 genes.
The model file names no subsystems; reactions are grouped by the subsystem or pathway that their identifiers have in BiGG, VMH, KEGG or MetaCyc, so a group may be only a fragment of its pathway.

1. ATP:GTP 3'-diphosphotransferase (GTPDPK_1), EC 2.7.6.5
   ATP + GTP -> AMP + Guanosine 3'-diphosphate 5'-triphosphate + H+  (cytosol)
   Genes: CLOINNGCF_009874195_21250

2. NAD kinase (NADK_1)
   ATP + NAD+ -> ADP + NADP+ + H+  (cytosol)
   Genes: CLOINNGCF_009874195_13030

3. Purine-nucleoside phosphorylase (PNP_1)
   Phosphate + N Ribosylnicotinamide <-> Nicotinamide + Alpha-D-Ribose 1-phosphate + H+  (cytosol)
   Genes: CLOINNGCF_009874195_02590

4. Staphyloferrin A Mediated Iron Acquisition (SMIA1)
   Fe2+ + Staphyloferrin A <-> Iron bound extracellular staphyloferrin A  (extracellular space)
   Genes: CLOINNGCF_009874195_04925

5. Staphyloferrin B Mediated Iron Acquisition (SMIB1)
   Fe2+ + Staphyloferrin B <-> Iron bound extracellular staphyloferrin B  (extracellular space)
   Genes: CLOINNGCF_009874195_04925

6. Hydrogen peroxide reductase (thioredoxin) (THIORDXi), EC 1.11.1.15, 1.11.1.16
   Hydrogen peroxide + Reduced thioredoxin -> 2 H2O + Oxidized thioredoxin  (cytosol)
   Genes: CLOINNGCF_009874195_01950 or CLOINNGCF_009874195_03400 or CLOINNGCF_009874195_14785 or CLOINNGCF_009874195_15160 or CLOINNGCF_009874195_16490 or (CLOINNGCF_009874195_01950 and CLOINNGCF_009874195_14785) or (CLOINNGCF_009874195_04995 and CLOINNGCF_009874195_16490) or (CLOINNGCF_009874195_14785 and CLOINNGCF_009874195_15160) or (CLOINNGCF_009874195_14785 and CLOINNGCF_009874195_17715) or (CLOINNGCF_009874195_14785 and CLOINNGCF_009874195_19260)

7. Thiazole phosphate synthesis (THZPSN_1)
   ATP + L-Cysteine + 1-deoxy-D-xylulose 5-phosphate + L-Tyrosine -> 4-Hydroxy-benzyl alcohol + 4-Methyl-5-(2-phosphoethyl)-thiazole + L-Alanine + AMP + CO2 + H2O + Diphosphate + H+  (cytosol)
   Genes: CLOINNGCF_009874195_05270

8. Thiamine diphosphokinase (TMDPK_1)
   ATP + Thiamin -> AMP + Thiamine diphosphate + H+  (cytosol)
   Genes: CLOINNGCF_009874195_10905